One subsystem of Path2Models BMID000000140355, a genome-scale metabolic model of Escherichia coli (strain SMS-3-5 / SECEC): 1 reaction and 1 gene.
The model assigns no subsystems; reactions are grouped by the KEGG pathway of their KEGG reaction, so a group may be only a fragment of its pathway. Arrows are two-way because the pipeline did not curate directions.

- H2O + MNXM9339 ⇌ D-glucopyranuronate + MNXM9322 in the intracellular. MNXR17580_i (EC 3.2.1.31), encoded by EcSMS35_1582.

Subsystem: Glycosaminoglycan degradation